Valine, leucine, and isoleucine metabolism in Salmonella enterica subsp enterica serovar Montevideo str 609460
Subsystem of AGORA2 Salmonella enterica subsp enterica serovar Montevideo str 609460, a genome-scale metabolic model of Salmonella enterica subsp enterica serovar Montevideo str 609460, version 2.01. It holds 36 reactions and 37 genes.

reaction | equation | compartment | EC | gene rule | PMID
acyl-CoA dehydrogenase (Isobutiryl-CoA) | 2 isobutyryl-CoA(4-) + O2 => 2 2-Methylprop-2-enoyl-CoA + 2 H2O | cytosol | 1.3.8.1 | SEEM460_RS32145 | -
2-Methylpropanoyl-coa[c]:(acceptor) 2,3-oxidoreductase | FAD + isobutyryl-CoA(4-) <=> 2-Methylprop-2-enoyl-CoA + FADH2 | cytosol | 1.3.8.1, 1.3.8.7, 1.3.99.12 | SEEM460_RS25420 | -
(2S)-alpha-Leucine 2,3-aminomutase | L-leucine <=> (3R)-beta-Leucine | cytosol | - | SEEM460_RS39355 | -
dihydroxy-acid dehydratase (2,3-dihydroxy-3-methylbutanoate) | (R)-2,3-Dihydroxy-3-methylbutanoate => 3-methyl-2-oxobutanoate + H2O | cytosol | 4.2.1.9 | 859198.4.1412.peg or 859198.4.3385.peg | -
3-methyl-2-oxobutanoate synthase | 3-Carboxy-3-hydroxy-4-methylpentanoate + CoA + H+ <=> 3-methyl-2-oxobutanoate + Acetyl-CoA + H2O | cytosol | 2.3.3.13, 4.1.3.12 | 859198.4.4213.peg | -
Valine Transaminase | 2-Oxoglutarate + L-valine <=> 3-methyl-2-oxobutanoate + L-glutamate | cytosol | 2.6.1.42, 2.6.1.6 | 859198.4.1411_18.peg | -
Valine-pyruvate aminotransferase, reversible | Pyruvate + L-valine <=> 3-methyl-2-oxobutanoate + L-alanine | cytosol | 2.6.1.66 | 859198.4.3849.peg | -
Isoleucine Transaminase | 2-Oxoglutarate + L-isoleucine <=> 3-methyl-2-oxopentanoate + L-glutamate | cytosol | 2.6.1.42 | 859198.4.1411_18.peg | -
2-oxoisovalerate dehydrogenase (acylating; 3-methyl-2-oxopentanoate) | 3-methyl-2-oxopentanoate + CoA + NAD+ => 2-methylbutanoyl-CoA(4-) + CO2 + NADH | cytosol | 1.2.1.25 | - | -
(S)-2-methylbutanoyl-coa[c]:acceptor 2,3-oxidoreductase | 2-methylbutanoyl-CoA(4-) + FAD <=> 2-methylcrotonoyl-CoA(4-) + FADH2 | cytosol | 1.3.8.1, 1.3.8.7, 1.3.99.12 | SEEM460_RS25420 | -
(S)-2-methylbutanoyl-CoA:oxygen 2,3-oxidoreductase | 2 2-methylbutanoyl-CoA(4-) + O2 => 2 2-methylcrotonoyl-CoA(4-) + 2 H2O | cytosol | 1.3.8.1 | SEEM460_RS32145 | -
Leucine Transaminase | 2-Oxoglutarate + L-leucine <=> 4-methyl-2-oxopentanoate + L-glutamate | cytosol | 2.6.1.42, 2.6.1.6, 2.6.1.67 | 859198.4.1411_18.peg | -
2-oxoisovalerate dehydrogenase (acylating; 4-methyl-2-oxopentaoate) | 4-methyl-2-oxopentanoate + CoA + NAD+ <=> CO2 + Isovaleryl-CoA + NADH | cytosol | 1.2.1.25 | - | -
3 hydroxyisobutyrate dehydrogenase | 3-hydroxy-2-methylpropanoate + NAD+ => 2-methyl-3-oxopropanoate + H+ + NADH | cytosol | 1.1.1.31 | WP_000206958.1 or (SEEM460_RS30740 or SEEM460_RS26740) or WP_000206958.1 | -
methylmalonate-semialdehyde dehydrogenase | 2-methyl-3-oxopropanoate + CoA + NAD+ => CO2 + NADH + Propanoyl-CoA | cytosol | 1.2.1.27 | SEEM460_RS40655 | -
(2R,3S)-3-methylmalate:NAD+ oxidoreductase | D-erythro-3-Methylmalate + NAD+ => 2-Oxobutanoate + CO2 + NADH | cytosol | - | 859198.4.4212.peg | -
(S)-2-Aceto-2-hydroxybutanoate pyruvate-lyase (carboxylating) | 2-Oxobutanoate + Hydroxy ethyl Thiamin diphosphate <=> (S)-2-Aceto-2-hydroxybutanoate + Thiamine diphosphate | cytosol | 2.2.1.6 | 859198.4.1409_6.peg or 859198.4.1410_7.peg or 859198.4.4215_6.peg or 859198.4.4216_7.peg or 859198.4.4462_7.peg or 859198.4.4463_6.peg | -
(S)-2-Aceto-2-hydroxybutanoate isomerase | (S)-2-Aceto-2-hydroxybutanoate <=> (R)-3-Hydroxy-3-methyl-2-oxopentanoate | cytosol | 1.1.1.86, 5.4.99.3 | (SEEM460_RS30390 or WP_000024934.1) or (WP_000024934.1 or SEEM460_RS30390) | -
(R)-2,3-Dihydroxy-3-methylpentanoate:NADP+ oxidoreductase | (R)-2,3-Dihydroxy-3-methylpentanoate + NADP+ <=> (R)-3-Hydroxy-3-methyl-2-oxopentanoate + H+ + NADPH | cytosol | 1.1.1.86 | (WP_000024934.1 or SEEM460_RS30390) or (WP_000024934.1 or SEEM460_RS30390) | -
ketol-acid reductoisomerase (2-Acetolactate) | (S)-2-Aceto-2-hydroxybutanoate + H+ + NADPH <=> (R)-2,3-Dihydroxy-3-methylpentanoate + NADP+ | cytosol | 1.1.1.86 | 859198.4.1417.peg | -
Dihydroxy-acid dehydratase (2,3-dihydroxy-3-methylpentanoate) | (R)-2,3-Dihydroxy-3-methylpentanoate => 3-methyl-2-oxopentanoate + H2O | cytosol | 4.2.1.9 | 859198.4.1412.peg or 859198.4.3385.peg | -
pyruvatethiamin diphosphate acetaldehydetransferase | H+ + Pyruvate + Thiamine diphosphate => CO2 + Hydroxy ethyl Thiamin diphosphate | cytosol | 2.2.1.6 | SEEM460_RS31640 or ((SEEM460_RS43435 or SEEM460_RS30345 or SEEM460_RS44580) and (SEEM460_RS44575 or WP_001563086.1 or SEEM460_RS43440 or SEEM460_RS30350)) or SEEM460_RS43615 or WP_000168439.1 or SEEM460_RS31640 | -
2-Acetolactate pyruvate-lyase (carboxylating) | (S)-2-Acetolactate + Thiamine diphosphate <=> Hydroxy ethyl Thiamin diphosphate + Pyruvate | cytosol | 2.2.1.6 | 859198.4.1409_6.peg or 859198.4.1410_7.peg or 859198.4.4215_6.peg or 859198.4.4216_7.peg or 859198.4.4462_7.peg or 859198.4.4463_6.peg | -
acetolactate synthase | H+ + 2 Pyruvate => (S)-2-Acetolactate + CO2 | cytosol | 2.2.1.6 | WP_000168439.1 | -
(S)-2-Acetolactate isomerase | (S)-2-Acetolactate <=> 2-Oxo-3-hydroxyisovalerate | cytosol | 5.4.99.3, 1.1.1.86 | 859198.4.1417.peg | -
ketol-acid reductoisomerase (2,3-dihydroxy-3-methylbutanoate) | (R)-2,3-Dihydroxy-3-methylbutanoate + NADP+ <=> 2-Oxo-3-hydroxyisovalerate + H+ + NADPH | cytosol | 1.1.1.86 | 859198.4.1417.peg | -
ketol-acid reductoisomerase (2,3-dihydroxy-3-methylbutanoate) | (R)-2,3-Dihydroxy-3-methylbutanoate + NADP+ <=> (S)-2-Acetolactate + H+ + NADPH | cytosol | 1.1.1.86 | 859198.4.1417.peg | -
Lipoamide synthase | S-Acetyldihydrolipoamide + Thiamine diphosphate => Hydroxy ethyl Thiamin diphosphate + lipoamide | cytosol | 1.2.4.1 | SEEM460_RS43615 | -
3-isopropylmalate dehydrogenase (EC 1.1.1.85) | 3-Carboxy-2-hydroxy-4-methylpentanoate + NAD+ <=> 3-Carboxy-4-methyl-2-oxopentanoate + H+ + NADH | cytosol | 1.1.1.85 | 859198.4.4212.peg | -
2-Oxo-4-methyl-3-carboxypentanoate decarboxylation | 3-Carboxy-4-methyl-2-oxopentanoate + H+ => 4-methyl-2-oxopentanoate + CO2 | cytosol | 1.1.1.85 | - | -
3-isopropylmalate dehydratase | 3-Carboxy-2-hydroxy-4-methylpentanoate <=> 2-Isopropylmaleate + H2O | cytosol | 4.2.1.33 | 859198.4.4210_16.peg or 859198.4.4211_15.peg | -
2-isopropylmalate hydratase | 2-Isopropylmaleate + H2O <=> 3-Carboxy-3-hydroxy-4-methylpentanoate | cytosol | 4.2.1.33 | 859198.4.4210_16.peg or 859198.4.4211_15.peg | -
2-Methylacetyl-CoA thiolase | 2-methylacetoacetyl-CoA(4-) + CoA => Acetyl-CoA + Propanoyl-CoA | cytosol | 2.3.1.16 | SEEM460_RS30735 or SEEM460_RS31195 | -
(2R,3S)-2-methylmalyl-CoA hydro-lyase (2-methylfumaryl-CoA-forming) | L-erythro-3-Methylmalyl-CoA <=> H2O + H+ + Mesaconyl-CoA | cytosol | - | SEEM460_RS30740 or SEEM460_RS26740 | -
methylmalonate-semialdehyde dehydrogenase (propanol) | CoA + NAD+ + Propanal => H+ + NADH + Propanoyl-CoA | cytosol | 1.2.1.27 | SEEM460_RS36955 | -
methylmalonate-semialdehyde dehydrogenase (malonic semialdehyde) | CoA + 3-oxopropanoate + NAD+ => Acetyl-CoA + CO2 + NADH | cytosol | 1.2.1.27 | SEEM460_RS40655 | -